One subsystem of 1768.39 (emmamglass/ProbioticsAndWomensHealth), a genome-scale metabolic model of Mycobacterium kansasii: 14 reactions and 12 genes.
The model file names no subsystems; reactions are grouped by the subsystem or pathway that their identifiers have in BiGG, VMH, KEGG or MetaCyc, so a group may be only a fragment of its pathway.
Identifiers like mkn:MKAN_20550 are KEGG genes, often of other species, which seem to stand in for this genome's matching genes.

1. Methenyltetrahydrofolate Cyclohydrolase, EC 3.5.4.9
   10-Formyltetrahydrofolate + H+ ⇌ 5-10-Methenyltetrahydrofolate + H2O  (cytosol)
   Genes: mkn:MKAN_20550

2. Methylenetetrahydrofolate Dehydrogenase (Nadp+), EC 1.5.1.5
   NADPH + 5-10-Methenyltetrahydrofolate ⇌ 5-10-Methylenetetrahydrofolate + NADP  (cytosol)
   Genes: mkn:MKAN_20550

3. 5-Methyltetrahydrofolate:Nad+ Oxidoreductase, EC 1.5.1.20
   NADH + H+ + 5-10-Methylenetetrahydrofolate ⇌ NAD + 5-Methyltetrahydrofolate  (cytosol)
   Genes: bbar:RHAL1_02630

4. 5,10-methylenetetrahydrofolate reductase (FADH)-(NADP), EC 1.5.1.20
   NADPH + H+ + 5-10-Methylenetetrahydrofolate ⇌ NADP + 5-Methyltetrahydrofolate  (cytosol)
   Genes: bbar:RHAL1_02630

5. N2-Formyl-N1-(5-phospho-D-ribosyl)glycinamide formyltransferase, EC 2.1.2.2
   2 H+ + Tetrahydrofolate + N-Formyl-GAR ⇌ H2O + 5-10-Methenyltetrahydrofolate + GAR  (cytosol)
   Genes: mkn:MKAN_08955 or mkn:MKAN_17710

6. RXN-6321, EC 2.1.2.10
   5-Formyltetrahydrofolate + H+ → H2O + 5-10-Methenyltetrahydrofolate  (cytosol)
   Genes: mkn:MKAN_02970 or mmas:MYMAC_006077

7. 10-Formyltetrahydrofolate:L-methionyl-tRNA N-formyltransferase, EC 2.1.2.9
   L-Methionyl-tRNA + 10-Formyltetrahydrofolate ⇌ N-Formylmethionyl-tRNA + H+ + Tetrahydrofolate  (cytosol)
   Genes: tmr:Tmar_0918 or mkn:MKAN_26715 or mkn:MKAN_04875

8. 5,6,7,8-Tetrahydrofolate:Nadp+ Oxidoreductase, EC 1.5.1.3
   Folate + 2 NADPH + 2 H+ ⇌ 2 NADP + Tetrahydrofolate  (cytosol)
   Genes: mkn:MKAN_25080

9. 5,6,7,8-tetrahydrofolate:NADP+ oxidoreductase, EC 1.5.1.3
   NADP + Tetrahydrofolate ⇌ NADPH + H+ + Dihydrofolate  (cytosol)
   Genes: mkn:MKAN_25080

10. Dihydrofolate:NAD+ oxidoreductase, EC 1.5.1.3
   NAD + Dihydrofolate ⇌ NADH + H+ + Folate  (cytosol)
   Genes: mkn:MKAN_25080

11. 5,6,7,8-Tetrahydrofolate:NAD+ oxidoreductase, EC 1.5.1.3
   2 NAD + Tetrahydrofolate ⇌ 2 NADH + 2 H+ + Folate  (cytosol)
   Genes: mkn:MKAN_25080

12. Dihydrofolate:NADP+ oxidoreductase, EC 1.5.1.3
   NADP + Dihydrofolate ⇌ NADPH + H+ + Folate  (cytosol)
   Genes: mkn:MKAN_25080

13. 5,6,7,8-Tetrahydrofolate:NAD+ oxidoreductase, EC 1.5.1.3
   NADH + H+ + Dihydrofolate ⇌ NAD + Tetrahydrofolate  (cytosol)
   Genes: mkn:MKAN_25080

14. 5-Formyltetrahydrofolate Cyclo-Ligase, EC 6.3.3.2
   ATP + 5-Formyltetrahydrofolate → ADP + Phosphate + 5-10-Methenyltetrahydrofolate  (cytosol)
   Genes: mkn:MKAN_08830 or lpil:LIP_0154

Genes: mkn:MKAN_20550, mkn:MKAN_02970, mmas:MYMAC_006077, tmr:Tmar_0918, mkn:MKAN_26715, mkn:MKAN_04875, mkn:MKAN_08830, lpil:LIP_0154, mkn:MKAN_25080, mkn:MKAN_08955, mkn:MKAN_17710, bbar:RHAL1_02630

Subsystem: One carbon pool by folate